Path2Models BMID000000141003: Dioxin degradation
Organism: Treponema denticola (strain ATCC 35405 / CIP 103919 / DSM 14222)
1 reaction.
The model assigns no subsystems; reactions are grouped by the KEGG pathway of their KEGG reaction, so a group may be only a fragment of its pathway. Arrows are two-way because the pipeline did not curate directions.

1. acetaldehyde:NAD+ oxidoreductase (CoA-acetylating), EC 1.2.1.10
   H(+) + NADH(2-) + acetyl-CoA(4-) <=> CoA + acetaldehyde + NAD(+)  (intracellular)